Burkholderia_xenovorans_LB400_SEED_model (yw595/SEED): Histidine Biosynthesis
Organism: Paraburkholderia xenovorans LB400
9 reactions and 12 genes.

- H2O + L-histidinol-phosphate → Phosphate + H+ + L-Histidinol in the cytosol. L-Histidinol-phosphate phosphohydrolase (EC 3.1.3.15), encoded by peg.7401.
- NAD + L-Histidinol ⇌ NADH + H+ + L-Histidinal in the cytosol. L-Histidinol:NAD+ oxidoreductase (EC 1.1.1.23), encoded by peg.704.
- H2O + NAD + L-Histidinal ⇌ NADH + 2 H+ + L-Histidine in the cytosol. L-Histidinal:NAD+ oxidoreductase (EC 1.1.1.23), encoded by peg.704.
- 2-Oxoglutarate + L-histidinol-phosphate ⇌ L-Glutamate + imidazole acetol-phosphate in the cytosol. 5-Amino-2-oxopentanoate:2-oxoglutarate aminotransferase (EC 2.6.1.9), encoded by (peg.4891 and peg.705) or (peg.4891 and peg.7274).
- ATP + PRPP → PPi + Phosphoribosyl-ATP in the cytosol. 1-(5-Phospho-D-ribosyl)-ATP:pyrophosphate phosphoribosyl-transferase (EC 2.4.2.17), encoded by peg.5546 and peg.703.
- H2O + Phosphoribosyl-ATP → PPi + Phosphoribosyl-AMP in the cytosol. Phosphoribosyl-ATP pyrophosphohydrolase (EC 3.6.1.31), encoded by peg.711 and peg.712.
- H2O + Phosphoribosyl-AMP ⇌ phosphoribosylformiminoaicar-phosphate in the cytosol. 1-(5-phospho-D-ribosyl)-AMP 1,6-hydrolase (EC 3.5.4.19), encoded by peg.711 and peg.712.
- L-Glutamine + phosphoribulosylformimino-AICAR-phosphate → L-Glutamate + H+ + D-erythro-imidazol-glycerol-phosphate + AICAR in the cytosol. Imidazole-glycerol-3-phosphate synthase (EC 2.4.2.-, 4.1.3.-, 4.3.2.10), encoded by peg.708 and peg.710.
- D-erythro-imidazol-glycerol-phosphate → H2O + imidazole acetol-phosphate in the cytosol. D-erythro-1-(Imidazol-4-yl)glycerol 3-phosphate hydro-lyase (EC 4.2.1.19), encoded by peg.706.